One subsystem of EMBL GEMs Paenibacillus antibioticophila GD11, a genome-scale metabolic model of Paenibacillus antibioticophila GD11: 3 reactions and 4 genes.
The model file names no subsystems; reactions are grouped by the subsystem or pathway that their identifiers have in BiGG, VMH, KEGG or MetaCyc, so a group may be only a fragment of its pathway.

reaction | equation | compartment | EC | gene rule | PMID
Inorganic diphosphatase | H2O + Diphosphate -> H+ + 2 Phosphate | cytosol | 3.6.1.1 | WP_044477707.1 or WP_044481242.1 or WP_044482288.1 | -
Inorganic triphosphatase | H2O + Inorganic triphosphate -> H+ + Phosphate + Diphosphate | cytosol | 3.6.1.25 | WP_044481242.1 | -
Phosphoenolpyruvate carboxylase | CO2 + H2O + Phosphoenolpyruvate -> H+ + Oxaloacetate + Phosphate | cytosol | 4.1.1.31 | WP_044482454.1 | -

Subsystem: Anaplerotic Reactions